Path2Models BMID000000142012: Arginine and proline metabolism
Organism: Paenibacillus sp. (strain JDR-2)
60 reactions and 110 genes.
The model assigns no subsystems; reactions are grouped by the KEGG pathway of their KEGG reaction, so a group may be only a fragment of its pathway. Arrows are two-way because the pipeline did not curate directions.

reaction | equation | compartment | EC | gene rule | PMID
L-Glutamate:ammonia ligase (ADP-forming) | H(+) + L-glutamine zwitterion + ADP + phosphate <-> NH4(+) + ATP + L-glutamate | intracellular | 6.3.1.2 | Pjdr2_2619 or Pjdr2_4778 or Pjdr2_4717 or MetaCyc_GH5H_4876_MONOMER or MetaCyc_GH5H_2705_MONOMER | -
L-glutamate:NAD+ oxidoreductase (deaminating) | H2O + NAD(+) + L-glutamate <-> H(+) + NADH(2-) + NH4(+) + 2-oxoglutarate | intracellular | 1.4.1.2, 1.4.1.3, 1.4.1.4 | Pjdr2_2378 or Pjdr2_1708 or Pjdr2_2657 or Pjdr2_4689 | -
L-Glutamate:NADP+ oxidoreductase (deaminating) | H2O + NADP(+) + L-glutamate <-> H(+) + NH4(+) + 2-oxoglutarate + NADPH | intracellular | 1.4.1.13, 1.4.1.2, 1.4.1.3, 1.4.1.4 | Pjdr2_1708 or Pjdr2_2378 or Pjdr2_2657 or Pjdr2_4689 or MetaCyc_GH5H_2743_MONOMER or MetaCyc_GH5H_1789_MONOMER | -
N2-Acetyl-L-ornithine:2-oxoglutarate aminotransferase | 2-oxoglutarate + N(2)-acetyl-L-ornithine zwitterion <-> 2-acetamido-5-oxopentanoate + L-glutamate | intracellular | 2.6.1.11 | Pjdr2_1359 or Pjdr2_5740 or MetaCyc_GH5H_1439_MONOMER or MetaCyc_GH5H_5862_MONOMER | -
N-acetyl-L-glutamate-5-semialdehyde:NADP+ 5-oxidoreductase (phosphrylating) | H(+) + N-acetyl-L-gamma-glutamyl phosphate(3-) + NADPH <-> 2-acetamido-5-oxopentanoate + NADP(+) + phosphate | intracellular | 1.2.1.38 | Pjdr2_3552 or Pjdr2_5743 or MetaCyc_GH5H_3641_MONOMER or MetaCyc_GH5H_5865_MONOMER | -
(S)-1-pyrroline-5-carboxylate:NADP+ oxidoreductase | 2 H2O + (S)-1-pyrroline-5-carboxylate + NADP(+) <-> H(+) + NADPH + L-glutamate | intracellular | 1.5.1.12 | Pjdr2_5338 or MetaCyc_GH5H_5441_MONOMER | -
L-Glutamine amidohydrolase | H2O + L-glutamine zwitterion <-> NH4(+) + L-glutamate | intracellular | 1.4.1.13, 1.4.7.1, 3.5.1.2, 3.5.1.38, 4.3.3.6, 6.3.5.4, 6.3.5.5 | Pjdr2_4717 or Pjdr2_2619 or Pjdr2_4778 or MetaCyc_GH5H_100_MONOMER or MetaCyc_GH5H_2743_MONOMER or MetaCyc_GH5H_3614_MONOMER or MetaCyc_GH5H_3954_MONOMER or MetaCyc_GH5H_3955_MONOMER or MetaCyc_GH5H_6023_MONOMER or MetaCyc_GH5H_4555_MONOMER or MetaCyc_GH5H_4815_MONOMER or MetaCyc_GH5H_5101_MONOMER | -
(S)-1-pyrroline-5-carboxylate:NAD+ oxidoreductase | 2 H2O + (S)-1-pyrroline-5-carboxylate + NAD(+) <-> H(+) + NADH(2-) + L-glutamate | intracellular | 1.5.1.-, 1.5.1.12 | Pjdr2_5338 | -
acetyl-CoA:L-glutamate N-acetyltransferase | H(+) + CoA + N-acetyl-L-glutamate(2-) <-> acetyl-CoA(4-) + L-glutamate | intracellular | 2.1.4.1, 2.3.1.1 | Pjdr2_2204 or Pjdr2_5742 or MetaCyc_GH5H_5864_MONOMER | -
acetyl-CoA:putrescine N-acetyltransferase | H(+) + N-acetylputrescinium + CoA <-> putrescine + acetyl-CoA(4-) | intracellular | 2.3.1.57 | Pjdr2_3089 | -
S-adenosylmethioninamine:putrescine 3-aminopropyltransferase | H(+) + spermidine(3+) + 5'-S-methyl-5'-thioadenosine <-> putrescine + S-adenosylmethioninaminium | intracellular | 2.5.1.16 | Pjdr2_0131 or MetaCyc_GH5H_142_MONOMER | -
S-adenosyl-L-methionine carboxy-lyase [(5-deoxy-5-adenosyl)(3-aminopropyl)methylsulfonium-forming] | H(+) + S-adenosyl-L-methionine <-> CO(2) + S-adenosylmethioninaminium | intracellular | 4.1.1.50 | Pjdr2_4441 or Pjdr2_5421 or MetaCyc_GH5H_4539_MONOMER or MetaCyc_GH5H_5524_MONOMER | -
S-adenosylmethioninamine:spermidine 3-aminopropyltransferase | H(+) + 5'-S-methyl-5'-thioadenosine + spermine(4+) <-> spermidine(3+) + S-adenosylmethioninaminium | intracellular | 2.5.1.16, 2.5.1.22 | Pjdr2_0131 or MetaCyc_GH5H_3297_MONOMER | -
Urea amidohydrolase | 2 H(+) + urea + H2O <-> CO(2) + 2 NH4(+) | intracellular | 3.5.1.5 | Pjdr2_4326 or Pjdr2_4327 or Pjdr2_4328 or MetaCyc_GH5H_4424_MONOMER or MetaCyc_GH5H_4425_MONOMER or MetaCyc_GH5H_4426_MONOMER | -
L-Proline,2-oxoglutarate:oxygen oxidoreductase (4-hydroxylating) | CO(2) + succinate(2-) + trans-4-hydroxy-L-proline zwitterion <-> L-proline + 2-oxoglutarate + dioxygen | intracellular | 1.14.11.-, 1.14.11.2, 1.14.11.29 | Pjdr2_0570 | -
L-Ornithine:2-oxo-acid aminotransferase | L-ornithinium(1+) + 2-oxoglutarate <-> L-glutamic 5-semialdehyde zwitterion + L-glutamate | intracellular | 2.6.1.13 | Pjdr2_3902 | -
L-Glutamate 5-semialdehyde:NAD+ oxidoreductase | H2O + L-glutamic 5-semialdehyde zwitterion + NAD(+) <-> 2 H(+) + NADH(2-) + L-glutamate | intracellular | 1.5.1.12 | Pjdr2_5338 | -
N2-Acetyl-L-ornithine:L-glutamate N-acetyltransferase | L-ornithinium(1+) + N-acetyl-L-glutamate(2-) <-> N(2)-acetyl-L-ornithine zwitterion + L-glutamate | intracellular | 2.3.1.35 | Pjdr2_5742 or Pjdr2_1816 or MetaCyc_GH5H_5864_MONOMER | -
N2-Acetyl-L-ornithine amidohydrolase | H2O + N(2)-acetyl-L-ornithine zwitterion <-> L-ornithinium(1+) + acetate | intracellular | 3.5.1.14, 3.5.1.16 | Pjdr2_1816 or Pjdr2_5742 or MetaCyc_GH5H_1897_MONOMER | -
Carbamoyl-phosphate:L-ornithine carbamoyltransferase | H(+) + L-citrulline zwitterion + phosphate <-> L-ornithinium(1+) + carbamoyl phosphate(2-) | intracellular | 2.1.3.3 | Pjdr2_5739 or MetaCyc_GH5H_5861_MONOMER | -
L-Arginine amidinohydrolase | H2O + L-argininium(1+) <-> L-ornithinium(1+) + urea | intracellular | 3.5.3.1 | Pjdr2_3901 or MetaCyc_GH5H_3994_MONOMER | -
L-ornithine ammonia-lyase (cyclizing; L-proline-forming) | L-ornithinium(1+) <-> L-proline + NH4(+) | intracellular | 4.3.1.12 | Pjdr2_0605 or Pjdr2_5191 or MetaCyc_GH5H_646_MONOMER | -
4-Guanidinobutanamide amidohydrolase | H2O + 4-guanidiniumylbutanamide(1+) <-> 4-guanidinobutanoic acid zwitterion + NH4(+) | intracellular | 3.5.1.4 | Pjdr2_3091 or MetaCyc_GH5H_318_MONOMER or MetaCyc_GH5H_569_MONOMER or MetaCyc_GH5H_3181_MONOMER or MetaCyc_GH5H_6025_MONOMER | -
Agmatine iminohydrolase | H2O + agmatinium(2+) <-> N-carbamoylputrescinium(1+) + NH4(+) | intracellular | 3.5.3.12 | Pjdr2_0212 or MetaCyc_GH5H_252_MONOMER | -
N-Carbamoylputrescine amidohydrolase | 2 H(+) + N-carbamoylputrescinium(1+) + H2O <-> putrescine + CO(2) + NH4(+) | intracellular | 3.5.1.53 | Pjdr2_0211 or Pjdr2_4690 or MetaCyc_GH5H_251_MONOMER | -
urea-1-carboxylate amidohydrolase | 3 H(+) + urea-1-carboxylate + H2O <-> 2 CO(2) + 2 NH4(+) | intracellular | 3.5.1.54 | Pjdr2_2806 or Pjdr2_4924 or MetaCyc_GH5H_1452_MONOMER or MetaCyc_GH5H_2896_MONOMER or MetaCyc_GH5H_5022_MONOMER | -
L-arginine carboxy-lyase (agmatine-forming) | H(+) + L-argininium(1+) <-> CO(2) + agmatinium(2+) | intracellular | 4.1.1.19 | MetaCyc_GH5H_3909_MONOMER | -
ATP:carbamate phosphotransferase | 2 H(+) + carbamoyl phosphate(2-) + ADP <-> CO(2) + NH4(+) + ATP | intracellular | 2.7.2.2 | - | -
Carbon-dioxide:ammonia ligase (ADP-forming,carbamate-phosphorylating) | 3 H(+) + carbamoyl phosphate(2-) + 2 ADP + phosphate <-> CO(2) + NH4(+) + H2O + 2 ATP | intracellular | 6.3.4.16 | MetaCyc_GH5H_3954_MONOMER or MetaCyc_GH5H_3955_MONOMER | -
N-Acetylputrescine:oxygen oxidoreductase(deaminating)(flavin-containing) | H(+) + NH4(+) + 4-acetamidobutanal + hydrogen peroxide <-> H(+) + N-acetylputrescinium + H2O + dioxygen | intracellular | 1.4.3.4 | Pjdr2_3197 or Pjdr2_5155 or MetaCyc_GH5H_751_MONOMER or MetaCyc_GH5H_3635_MONOMER | -
N-Acetylputrescine acetylhydrolase | putrescine + acetate <-> N-acetylputrescinium + H2O | intracellular | 3.5.1.62 | Pjdr2_3089 | -
L-Arginine,NADPH:oxygen oxidoreductase (N-(omega)-hydroxyarginine-forming) | H(+) + dioxygen + NADPH + L-argininium(1+) <-> H(+) + N(omega)-hydroxyarginine + H2O + NADP(+) | intracellular | 1.14.13.165, 1.14.13.39 | Pjdr2_3338 or MetaCyc_GH5H_970_MONOMER or MetaCyc_GH5H_3428_MONOMER or MetaCyc_GH5H_4119_MONOMER | -
L-Proline:NADP+ 5-oxidoreductase | 2 H(+) + (S)-1-pyrroline-5-carboxylate + NADPH <-> L-proline + NADP(+) | intracellular | 1.5.1.2 | Pjdr2_2466 or Pjdr2_4091 or Pjdr2_5339 or MetaCyc_GH5H_2275_MONOMER or MetaCyc_GH5H_2552_MONOMER | -
trans-4-Hydroxy-L-proline:NADP+ 5-oxidoreductase | H(+) + H(+) + NADPH + 1-pyrroline-3-hydroxy-5-carboxylate <-> NADP(+) + trans-4-hydroxy-L-proline zwitterion | intracellular | 1.5.1.12, 1.5.1.2 | Pjdr2_2466 | -
trans-4-Hydroxy-L-proline:NAD+ 5-oxidoreductase | H(+) + H(+) + NADH(2-) + 1-pyrroline-3-hydroxy-5-carboxylate <-> NAD(+) + trans-4-hydroxy-L-proline zwitterion | intracellular | 1.5.1.12, 1.5.1.2 | Pjdr2_2466 | -
trans-4-Hydroxy-L-proline:(acceptor) oxidoreductase | H(+) + FADH2 + 1-pyrroline-3-hydroxy-5-carboxylate <-> trans-4-hydroxy-L-proline zwitterion + FAD | intracellular | 1.5.-.-, 1.5.1.12, 1.5.99.8 | Pjdr2_2466 | -
L-Proline:NAD+ 5-oxidoreductase | H(+) + H(+) + NADH(2-) + (S)-1-pyrroline-5-carboxylate <-> L-proline + NAD(+) | intracellular | 1.5.1.2, 1.5.99.8 | Pjdr2_2466 or Pjdr2_4091 or Pjdr2_5339 | -
L-1-Pyrroline-3-hydroxy-5-carboxylate:NAD+ oxidoreductase | 2 H2O + NAD(+) + 1-pyrroline-3-hydroxy-5-carboxylate <-> H(+) + NADH(2-) + 4-hydroxy-L-glutamate(1-) | intracellular | 1.5.1.-, 1.5.1.12 | Pjdr2_5338 or MetaCyc_GH5H_5441_MONOMER | -
L-1-Pyrroline-3-hydroxy-5-carboxylate:NADP+ oxidoreductase | 2 H2O + NADP(+) + 1-pyrroline-3-hydroxy-5-carboxylate <-> H(+) + 4-hydroxy-L-glutamate(1-) + NADPH | intracellular | 1.5.1.12 | Pjdr2_5338 | -
L-erythro-4-Hydroxyglutamate:NAD+ oxidoreductase | H2O + L-4-hydroxyglutamate semialdehyde + NAD(+) <-> 2 H(+) + NADH(2-) + 4-hydroxy-L-glutamate(1-) | intracellular | 1.5.1.12, 1.5.99.8 | Pjdr2_5338 or Pjdr2_4091 or Pjdr2_5339 | -
4-aminobutanal:NAD+ 1-oxidoreductase | H2O + 4-ammoniobutanal + NAD(+) <-> 2 H(+) + NADH(2-) + 4-aminobutanoate | intracellular | 1.2.1.-, 1.2.1.19, 1.2.1.3 | Pjdr2_5424 or Pjdr2_5985 | -
4-Aminobutyraldehyde:NAD+ oxidoreductase | H2O + 4-ammoniobutanal + NADP(+) <-> 2 H(+) + 4-aminobutanoate + NADPH | intracellular | 1.2.1.3 | Pjdr2_5424 or Pjdr2_5985 | -
N4-Acetylaminobutanal:NAD+ oxidoreductase | 2 H(+) + NADH(2-) + 4-acetamidobutanoate <-> 4-acetamidobutanal + H2O + NAD(+) | intracellular | 1.2.1.3 | Pjdr2_5424 or Pjdr2_5985 or MetaCyc_GH5H_5662_MONOMER or MetaCyc_GH5H_6108_MONOMER or MetaCyc_GH5H_5527_MONOMER | -
N-succinyl-L-glutamate 5-semialdehyde:NAD+ oxidoreductase | 2 H(+) + NADH(2-) + N-(3-carboxylatopropanoyl)-L-glutamate(3-) <-> N-succinyl-L-glutamic 5-semialdehyde(2-) + H2O + NAD(+) | intracellular | 1.2.1.71 | MetaCyc_GH5H_5662_MONOMER or MetaCyc_GH5H_6108_MONOMER | -
L-proline:(acceptor) oxidoreductase | H(+) + AH2 + (S)-1-pyrroline-5-carboxylate <-> L-proline + an oxidized electron acceptor | intracellular | 1.5.99.8 | Pjdr2_4091 or Pjdr2_5339 or Pjdr2_2466 or MetaCyc_GH5H_4188_MONOMER or MetaCyc_GH5H_5442_MONOMER | -
N-(omega)-Hydroxyarginine,NADPH:oxygen oxidoreductase (nitric-oxide-forming) | H(+) + 2 H2O + 2 L-citrulline zwitterion + 2 nitric oxide + NADP(+) <-> 2 H(+) + 2 N(omega)-hydroxyarginine + 2 dioxygen + NADPH | intracellular | 1.14.13.165, 1.14.13.39 | Pjdr2_3338 or MetaCyc_GH5H_970_MONOMER or MetaCyc_GH5H_3428_MONOMER or MetaCyc_GH5H_4119_MONOMER | -
L-Arginine,NADPH:oxygen oxidoreductase (nitric-oxide-forming) | 4 H2O + 2 L-citrulline zwitterion + 2 nitric oxide + 3 NADP(+) <-> H(+) + 4 dioxygen + 3 NADPH + 2 L-argininium(1+) | intracellular | 1.14.13.165, 1.14.13.39 | Pjdr2_3338 or MetaCyc_GH5H_970_MONOMER or MetaCyc_GH5H_3428_MONOMER or MetaCyc_GH5H_4119_MONOMER | -
2-(Nomega-L-arginino)succinate arginine-lyase (fumarate-forming) | L-argininium(1+) + fumarate(2-) <-> (N(omega)-L-arginino)succinate(1-) | intracellular | 4.3.2.1 | Pjdr2_5737 or MetaCyc_GH5H_5859_MONOMER | -
L-Citrulline:L-aspartate ligase (AMP-forming) | H(+) + diphosphate(3-) + AMP + (N(omega)-L-arginino)succinate(1-) <-> L-citrulline zwitterion + ATP + L-aspartate(1-) | intracellular | 6.3.4.5 | Pjdr2_5738 or MetaCyc_GH5H_5860_MONOMER | -
N-acetyl-L-citrulline amidohydrolase | H2O + N-acetyl-L-citrullinate <-> L-citrulline zwitterion + acetate | intracellular | 3.5.1.16, 3.5.1.- | Pjdr2_1816 or MetaCyc_GH5H_1897_MONOMER | -
L-Arginine iminohydrolase | H2O + L-argininium(1+) <-> NH4(+) + L-citrulline zwitterion | intracellular | 3.5.3.15, 3.5.3.6 | Pjdr2_3338 | -
Creatinine iminohydrolase | H(+) + creatinine + H2O <-> NH4(+) + N-methylhydantoin | intracellular | 3.5.4.1, 3.5.4.21 | Pjdr2_3622 or Pjdr2_6131 | -
L-glutamate-5-semialdehyde:NADP+ 5-oxidoreductase (phosphorylating) | H(+) + L-gamma-glutamyl phosphate(2-) + NADPH <-> L-glutamic 5-semialdehyde zwitterion + NADP(+) + phosphate | intracellular | 1.2.1.41 | Pjdr2_2467 or MetaCyc_GH5H_2553_MONOMER | -
R03314 | H(+) + H2O + (S)-1-pyrroline-5-carboxylate <-> L-glutamic 5-semialdehyde zwitterion | intracellular | - | - | -
Urea:carbon-dioxide ligase (ADP-forming) | H(+) + urea-1-carboxylate + ADP + phosphate <-> urea + ATP + bicarbonate | intracellular | 6.3.4.6 | Pjdr2_2805 | -
Creatine amidinohydrolase | H2O + creatine zwitterion <-> urea + sarcosine | intracellular | 3.5.3.3 | - | -
ATP:L-glutamate 5-phosphotransferase | ATP + L-glutamate <-> L-gamma-glutamyl phosphate(2-) + ADP | intracellular | 2.7.2.11 | Pjdr2_2468 or MetaCyc_GH5H_2554_MONOMER | -
ATP:N-acetyl-L-glutamate 5-phosphotransferase | ATP + N-acetyl-L-glutamate(2-) <-> N-acetyl-L-gamma-glutamyl phosphate(3-) + ADP | intracellular | 2.7.2.8 | Pjdr2_5741 or MetaCyc_GH5H_5863_MONOMER | -
D-4-Hydroxy-2-oxoglutarate glyoxylate-lyase | pyruvate + glyoxylate <-> D-4-hydroxy-2-oxoglutarate | intracellular | 4.1.1.3, 4.1.2.14, 4.1.3.16 | Pjdr2_0764 or Pjdr2_5139 | -
Creatinine amidohydrolase | creatinine + H2O <-> creatine zwitterion | intracellular | 3.5.2.10 | Pjdr2_6138 or MetaCyc_GH5H_6261_MONOMER | -

Genes: Pjdr2_4326, Pjdr2_4327, Pjdr2_4328, MetaCyc_GH5H_4424_MONOMER, MetaCyc_GH5H_4425_MONOMER, MetaCyc_GH5H_4426_MONOMER, Pjdr2_5738, MetaCyc_GH5H_5860_MONOMER, Pjdr2_5737, MetaCyc_GH5H_5859_MONOMER, Pjdr2_2378, Pjdr2_1708, Pjdr2_2657, Pjdr2_4689, MetaCyc_GH5H_2743_MONOMER, MetaCyc_GH5H_1789_MONOMER, Pjdr2_2619, Pjdr2_4778, Pjdr2_4717, MetaCyc_GH5H_4876_MONOMER, MetaCyc_GH5H_2705_MONOMER, MetaCyc_GH5H_100_MONOMER, MetaCyc_GH5H_3614_MONOMER, MetaCyc_GH5H_3954_MONOMER, MetaCyc_GH5H_3955_MONOMER, MetaCyc_GH5H_6023_MONOMER, MetaCyc_GH5H_4555_MONOMER, MetaCyc_GH5H_4815_MONOMER, MetaCyc_GH5H_5101_MONOMER, Pjdr2_5338, MetaCyc_GH5H_5441_MONOMER, Pjdr2_0131, MetaCyc_GH5H_142_MONOMER, Pjdr2_4441, Pjdr2_5421, MetaCyc_GH5H_4539_MONOMER, MetaCyc_GH5H_5524_MONOMER, Pjdr2_5739, MetaCyc_GH5H_5861_MONOMER, Pjdr2_3901, MetaCyc_GH5H_3994_MONOMER, Pjdr2_2204, Pjdr2_5742, MetaCyc_GH5H_5864_MONOMER, Pjdr2_5741, MetaCyc_GH5H_5863_MONOMER, Pjdr2_3552, Pjdr2_5743, MetaCyc_GH5H_3641_MONOMER, MetaCyc_GH5H_5865_MONOMER, Pjdr2_1359, Pjdr2_5740, MetaCyc_GH5H_1439_MONOMER, MetaCyc_GH5H_5862_MONOMER, Pjdr2_1816, MetaCyc_GH5H_1897_MONOMER, Pjdr2_3902, Pjdr2_2466, Pjdr2_4091, Pjdr2_5339, MetaCyc_GH5H_2275_MONOMER, MetaCyc_GH5H_2552_MONOMER, MetaCyc_GH5H_4188_MONOMER, MetaCyc_GH5H_5442_MONOMER, Pjdr2_0570, Pjdr2_0764, Pjdr2_5139, Pjdr2_3338, MetaCyc_GH5H_970_MONOMER, MetaCyc_GH5H_3428_MONOMER, MetaCyc_GH5H_4119_MONOMER, Pjdr2_3091, MetaCyc_GH5H_318_MONOMER, MetaCyc_GH5H_569_MONOMER, MetaCyc_GH5H_3181_MONOMER, MetaCyc_GH5H_6025_MONOMER, Pjdr2_0212, MetaCyc_GH5H_252_MONOMER, Pjdr2_0211, Pjdr2_4690, MetaCyc_GH5H_251_MONOMER, Pjdr2_2468, MetaCyc_GH5H_2554_MONOMER, Pjdr2_2467, MetaCyc_GH5H_2553_MONOMER, Pjdr2_5424, Pjdr2_5985, Pjdr2_3089, Pjdr2_3197, Pjdr2_5155, MetaCyc_GH5H_751_MONOMER, MetaCyc_GH5H_3635_MONOMER, MetaCyc_GH5H_5662_MONOMER, MetaCyc_GH5H_6108_MONOMER, MetaCyc_GH5H_5527_MONOMER, Pjdr2_2805, Pjdr2_2806, Pjdr2_4924, MetaCyc_GH5H_1452_MONOMER, MetaCyc_GH5H_2896_MONOMER, MetaCyc_GH5H_5022_MONOMER, Pjdr2_0605, Pjdr2_5191, MetaCyc_GH5H_646_MONOMER, Pjdr2_6138, MetaCyc_GH5H_6261_MONOMER, Pjdr2_3622, Pjdr2_6131, MetaCyc_GH5H_3297_MONOMER, MetaCyc_GH5H_3909_MONOMER